# Metabolic pathways - Microbacterium sp. BH-3-3-3 (part 1 of 7)
KEGG pathway mih01100
Organism: Microbacterium sp. BH-3-3-3 (Prokaryotes > Bacteria > Actinomycetota > Microbacterium)
The steps and any description are KEGG's general ones. This genome's genes are matched to them by orthology.
Class: Pathway map

## Pentose phosphate pathway (Pentose phosphate cycle) (module M00004, complete in this genome)
Step 1: beta-D-Glucose 6-phosphate <=> D-Glucono-1,5-lactone 6-phosphate. beta-D-Glucose 6-phosphate + NADP+ <=> D-Glucono-1,5-lactone 6-phosphate + NADPH + H+ (R02736, EC 1.1.1.363, 1.1.1.49). Catalysed by glucose-6-phosphate 1-dehydrogenase: BJP65_02130, BJP65_09965. Alternatively: beta-D-Glucose 6-phosphate + NAD+ <=> D-Glucono-1,5-lactone 6-phosphate + NADH + H+ (R10907, EC 1.1.1.363). Catalysed by glucose-6-phosphate 1-dehydrogenase: BJP65_02130, BJP65_09965.
Step 2: D-Glucono-1,5-lactone 6-phosphate <=> 6-Phospho-D-gluconate. D-Glucono-1,5-lactone 6-phosphate + H2O <=> 6-Phospho-D-gluconate (R02035, EC 3.1.1.31). Catalysed by 6-phosphogluconolactonase: BJP65_02140.
Step 3: 6-Phospho-D-gluconate <=> D-Ribulose 5-phosphate. 6-Phospho-D-gluconate + NADP+ <=> D-Ribulose 5-phosphate + CO2 + NADPH + H+ (R01528, EC 1.1.1.44). Catalysed by 6-phosphogluconate dehydrogenase: BJP65_13195, BJP65_14985. Alternatively: 6-Phospho-D-gluconate + NAD+ <=> D-Ribulose 5-phosphate + CO2 + NADH + H+ (R10221, EC 1.1.1.343). Catalysed by 6-phosphogluconate dehydrogenase: BJP65_13195, BJP65_14985.
Step 4: D-Ribulose 5-phosphate <=> D-Xylulose 5-phosphate (R01529, EC 5.1.3.1). Catalysed by ribulose-phosphate 3-epimerase: BJP65_01590.
Step 5: From the product of step 3: D-Ribulose 5-phosphate <=> D-Ribose 5-phosphate. D-Ribose 5-phosphate <=> D-Ribulose 5-phosphate (R01056, EC 5.3.1.6). Catalysed by ribose 5-phosphate isomerase B: BJP65_00460.
Step 6: D-Ribose 5-phosphate + D-Xylulose 5-phosphate <=> Sedoheptulose 7-phosphate + D-Glyceraldehyde 3-phosphate. Sedoheptulose 7-phosphate + D-Glyceraldehyde 3-phosphate <=> D-Ribose 5-phosphate + D-Xylulose 5-phosphate (R01641, EC 2.2.1.1). Catalysed by transketolase: BJP65_02115.
Step 7: Sedoheptulose 7-phosphate + D-Glyceraldehyde 3-phosphate <=> D-Erythrose 4-phosphate + D-Fructose 6-phosphate (R08575, EC 2.2.1.2). Catalysed by transaldolase: BJP65_02120.
Step 8: D-Erythrose 4-phosphate + D-Xylulose 5-phosphate <=> D-Fructose 6-phosphate + D-Glyceraldehyde 3-phosphate. D-Fructose 6-phosphate + D-Glyceraldehyde 3-phosphate <=> D-Erythrose 4-phosphate + D-Xylulose 5-phosphate (R01067, EC 2.2.1.1). Catalysed by transketolase: BJP65_02115.
Step 9: D-Fructose 6-phosphate <=> alpha-D-Glucose 6-phosphate. alpha-D-Glucose 6-phosphate <=> D-Fructose 6-phosphate (R13199, EC 5.3.1.9). Catalysed by glucose-6-phosphate isomerase: BJP65_02125, BJP65_02340.
Step 10: alpha-D-Glucose 6-phosphate <=> beta-D-Glucose 6-phosphate (R02739, EC 5.3.1.9). Catalysed by glucose-6-phosphate isomerase: BJP65_02125, BJP65_02340.

## Citrate cycle (TCA cycle, Krebs cycle) (module M00009, complete in this genome)
Step 1: Acetyl-CoA + Oxaloacetate <=> Citrate. Citrate + CoA <=> Acetyl-CoA + H2O + Oxaloacetate (R00351, EC 2.3.3.1). Catalysed by citrate synthase: BJP65_08285, BJP65_08290, BJP65_15430.
Step 2: Citrate <=> Isocitrate. Citrate <=> cis-Aconitate + H2O (R01325, EC 4.2.1.3). Catalysed by aconitate hydratase: acnA (BJP65_01220). Then: Isocitrate <=> cis-Aconitate + H2O (R01900, EC 4.2.1.3). Catalysed by aconitate hydratase: acnA. Alternatively: Citrate <=> Isocitrate (R01324, EC 4.2.1.3). Catalysed by aconitate hydratase: acnA.
Step 3: Isocitrate <=> 2-Oxoglutarate. Isocitrate + NADP+ <=> Oxalosuccinate + NADPH + H+ (R01899, EC 1.1.1.42). Catalysed by isocitrate dehydrogenase: BJP65_05240. Then: Oxalosuccinate <=> 2-Oxoglutarate + CO2 (R00268, EC 1.1.1.42). Catalysed by isocitrate dehydrogenase: BJP65_05240. Alternatively: Isocitrate + NADP+ <=> 2-Oxoglutarate + CO2 + NADPH + H+ (R00267, EC 1.1.1.42). Catalysed by isocitrate dehydrogenase: BJP65_05240.
Step 4: 2-Oxoglutarate + Enzyme N6-(lipoyl)lysine => [Dihydrolipoyllysine-residue succinyltransferase] S-succinyldihydrolipoyllysine. 2-Oxoglutarate + Thiamin diphosphate <=> 3-Carboxy-1-hydroxypropyl-ThPP + CO2 (R00621, EC 1.2.4.2). Catalysed by multifunctional 2-oxoglutarate metabolism enzyme: kgd (BJP65_04395). Then: 3-Carboxy-1-hydroxypropyl-ThPP + Enzyme N6-(lipoyl)lysine <=> [Dihydrolipoyllysine-residue succinyltransferase] S-succinyldihydrolipoyllysine + Thiamin diphosphate (R03316, EC 1.2.4.2). Catalysed by multifunctional 2-oxoglutarate metabolism enzyme: kgd. Alternatively: 2-Oxoglutarate + Enzyme N6-(lipoyl)lysine <=> [Dihydrolipoyllysine-residue succinyltransferase] S-succinyldihydrolipoyllysine + CO2 (R01700, EC 1.2.4.2). Catalysed by multifunctional 2-oxoglutarate metabolism enzyme: kgd.
Step 5: [Dihydrolipoyllysine-residue succinyltransferase] S-succinyldihydrolipoyllysine => Succinyl-CoA + Enzyme N6-(dihydrolipoyl)lysine. Succinyl-CoA + Enzyme N6-(dihydrolipoyl)lysine <=> CoA + [Dihydrolipoyllysine-residue succinyltransferase] S-succinyldihydrolipoyllysine (R02570, EC 2.3.1.61). Catalysed by multifunctional 2-oxoglutarate metabolism enzyme: kgd.
Step 6: Enzyme N6-(dihydrolipoyl)lysine <=> Enzyme N6-(lipoyl)lysine. Enzyme N6-(dihydrolipoyl)lysine + NAD+ <=> Enzyme N6-(lipoyl)lysine + NADH + H+ (R07618, EC 1.8.1.4). Catalysed by dihydrolipoyl dehydrogenase: BJP65_01130, BJP65_02840.
Step 7: Succinyl-CoA <=> Succinate. ATP + Succinate + CoA <=> ADP + Orthophosphate + Succinyl-CoA (R00405, EC 6.2.1.5). Catalysed by succinyl-CoA synthetase alpha subunit: BJP65_05350; succinyl-CoA synthetase beta subunit: BJP65_05355.
Step 8: Succinate <=> Fumarate. Quinone + Succinate <=> Hydroquinone + Fumarate (R02164, EC 1.3.5.1). Catalysed by succinate dehydrogenase flavoprotein subunit: BJP65_04950; succinate dehydrogenase iron-sulfur subunit: BJP65_04955; succinate dehydrogenase cytochrome b subunit: BJP65_04940; succinate dehydrogenase membrane anchor subunit: BJP65_04945.
Step 9: Fumarate <=> (S)-Malate. (S)-Malate <=> Fumarate + H2O (R01082, EC 4.2.1.2). Catalysed by fumarate hydratase, class II: aspA (BJP65_15170).
Step 10: (S)-Malate <=> Oxaloacetate. (S)-Malate + Quinone <=> Oxaloacetate + Hydroquinone (R00361, EC 1.1.5.4). Catalysed by malate dehydrogenase (quinone): BJP65_13560.

## Valine/isoleucine biosynthesis, pyruvate => valine / 2-oxobutanoate => isoleucine (module M00019, complete in this genome)
Step 1: Pyruvate <=> (S)-2-Acetolactate. (S)-2-Acetolactate + CO2 <=> 2 Pyruvate (R00226, EC 2.2.1.6). Catalysed by acetolactate synthase I/II/III large subunit: BJP65_05135, BJP65_15895; acetolactate synthase I/III small subunit: BJP65_15900.
Step 2: (S)-2-Acetolactate <=> 3-Hydroxy-3-methyl-2-oxobutanoic acid (R05071, EC 1.1.1.86). Catalysed by ketol-acid reductoisomerase: BJP65_15905.
Step 3: 3-Hydroxy-3-methyl-2-oxobutanoic acid => (R)-2,3-Dihydroxy-3-methylbutanoate. (R)-2,3-Dihydroxy-3-methylbutanoate + NADP+ <=> 3-Hydroxy-3-methyl-2-oxobutanoic acid + NADPH + H+ (R04440, EC 1.1.1.86). Catalysed by ketol-acid reductoisomerase: BJP65_15905.
Alternative to steps 2-3: (S)-2-Acetolactate => (R)-2,3-Dihydroxy-3-methylbutanoate. (R)-2,3-Dihydroxy-3-methylbutanoate + NADP+ <=> (S)-2-Acetolactate + NADPH + H+ (R04439, EC 1.1.1.86). Catalysed by ketol-acid reductoisomerase: BJP65_15905.
Step 4: (R)-2,3-Dihydroxy-3-methylbutanoate <=> 3-Methyl-2-oxobutanoic acid. (R)-2,3-Dihydroxy-3-methylbutanoate <=> 3-Methyl-2-oxobutanoic acid + H2O (R04441, EC 4.2.1.9). Catalysed by dihydroxy-acid dehydratase: BJP65_15890.
Step 5: 3-Methyl-2-oxobutanoic acid <=> L-Valine. L-Valine + 2-Oxoglutarate <=> 3-Methyl-2-oxobutanoic acid + L-Glutamate (R01214, EC 2.6.1.42). Catalysed by branched-chain amino acid aminotransferase: BJP65_15940.
Step 6: New starting compound: 2-Oxobutanoate <=> (S)-2-Aceto-2-hydroxybutanoate. Pyruvate + 2-Oxobutanoate <=> (S)-2-Aceto-2-hydroxybutanoate + CO2 (R08648, EC 2.2.1.6). Catalysed by acetolactate synthase I/II/III large subunit: BJP65_05135, BJP65_15895; acetolactate synthase I/III small subunit: BJP65_15900.
Step 7: (S)-2-Aceto-2-hydroxybutanoate <=> (R)-3-Hydroxy-3-methyl-2-oxopentanoate (R05069, EC 1.1.1.86). Catalysed by ketol-acid reductoisomerase: BJP65_15905.
Step 8: (R)-3-Hydroxy-3-methyl-2-oxopentanoate => (R)-2,3-Dihydroxy-3-methylpentanoate. (R)-2,3-Dihydroxy-3-methylpentanoate + NADP+ <=> (R)-3-Hydroxy-3-methyl-2-oxopentanoate + NADPH + H+ (R05068, EC 1.1.1.86). Catalysed by ketol-acid reductoisomerase: BJP65_15905.
Step 9: (R)-2,3-Dihydroxy-3-methylpentanoate <=> (S)-3-Methyl-2-oxopentanoic acid. (R)-2,3-Dihydroxy-3-methylpentanoate <=> (S)-3-Methyl-2-oxopentanoic acid + H2O (R05070, EC 4.2.1.9). Catalysed by dihydroxy-acid dehydratase: BJP65_15890.
Step 10: (S)-3-Methyl-2-oxopentanoic acid <=> L-Isoleucine. L-Isoleucine + 2-Oxoglutarate <=> (S)-3-Methyl-2-oxopentanoic acid + L-Glutamate (R02199, EC 2.6.1.42). Catalysed by branched-chain amino acid aminotransferase: BJP65_15940.

## Glycolysis (Embden-Meyerhof pathway), glucose => pyruvate (module M00001, complete in this genome)
Step 1: alpha-D-Glucose <=> alpha-D-Glucose 6-phosphate. ATP + alpha-D-Glucose <=> ADP + alpha-D-Glucose 6-phosphate (R01786, EC 2.7.1.2). Catalysed by glucokinase: BJP65_13470; glucokinase: BJP65_02790, BJP65_08475. Alternatively: Polyphosphate + alpha-D-Glucose <=> Polyphosphate + alpha-D-Glucose 6-phosphate (R02189, EC 2.7.1.63). Catalysed by polyphosphate glucokinase: BJP65_01060.
Step 2: alpha-D-Glucose 6-phosphate <=> D-Fructose 6-phosphate. Reaction R13199 (BJP65_02125, BJP65_02340), as in step 9 of module M00004.
Step 3: D-Fructose 6-phosphate <=> D-Fructose 1,6-bisphosphate. ATP + D-Fructose 6-phosphate <=> ADP + D-Fructose 1,6-bisphosphate (R00756, EC 2.7.1.11). Catalysed by ATP-dependent phosphofructokinase / diphosphate-dependent phosphofructokinase: BJP65_03725.
Step 4: D-Fructose 1,6-bisphosphate <=> Glycerone phosphate + D-Glyceraldehyde 3-phosphate (R01068, EC 4.1.2.13). Catalysed by fructose-bisphosphate aldolase, class II: BJP65_06875, BJP65_11770, BJP65_15220.
Step 5: Glycerone phosphate <=> D-Glyceraldehyde 3-phosphate. D-Glyceraldehyde 3-phosphate <=> Glycerone phosphate (R01015, EC 5.3.1.1). Catalysed by triosephosphate isomerase (TIM): BJP65_02190.
Step 6: D-Glyceraldehyde 3-phosphate <=> 3-Phospho-D-glyceroyl phosphate. D-Glyceraldehyde 3-phosphate + Orthophosphate + NAD+ <=> 3-Phospho-D-glyceroyl phosphate + NADH + H+ (R01061, EC 1.2.1.12). Catalysed by glyceraldehyde 3-phosphate dehydrogenase (phosphorylating): BJP65_02200.
Step 7: 3-Phospho-D-glyceroyl phosphate <=> 3-Phospho-D-glycerate. ATP + 3-Phospho-D-glycerate <=> ADP + 3-Phospho-D-glyceroyl phosphate (R01512, EC 2.7.2.3). Catalysed by phosphoglycerate kinase: BJP65_02195.
Step 8: 3-Phospho-D-glycerate <=> 2-Phospho-D-glycerate. 2-Phospho-D-glycerate <=> 3-Phospho-D-glycerate (R01518, EC 5.4.2.11). Catalysed by 2,3-bisphosphoglycerate-dependent phosphoglycerate mutase: BJP65_13970.
Step 9: 2-Phospho-D-glycerate <=> Phosphoenolpyruvate. 2-Phospho-D-glycerate <=> Phosphoenolpyruvate + H2O (R00658, EC 4.2.1.11). Catalysed by enolase 1/2/3: BJP65_15080.
Step 10: Phosphoenolpyruvate <=> Pyruvate. ATP + Pyruvate <=> ADP + Phosphoenolpyruvate (R00200, EC 2.7.1.40). Catalysed by pyruvate kinase: BJP65_01655.

## Histidine biosynthesis, PRPP => histidine (module M00026, complete in this genome)
Step 1: 5-Phospho-alpha-D-ribose 1-diphosphate <=> 1-(5-Phospho-D-ribosyl)-ATP. 1-(5-Phospho-D-ribosyl)-ATP + Diphosphate <=> ATP + 5-Phospho-alpha-D-ribose 1-diphosphate (R01071, EC 2.4.2.17). Catalysed by ATP phosphoribosyltransferase: BJP65_01600.
Step 2: 1-(5-Phospho-D-ribosyl)-ATP <=> Phosphoribosyl-AMP. 1-(5-Phospho-D-ribosyl)-ATP + H2O <=> Phosphoribosyl-AMP + Diphosphate (R04035, EC 3.6.1.31). Catalysed by phosphoribosyl-ATP pyrophosphohydrolase: BJP65_01595.
Step 3: Phosphoribosyl-AMP <=> 5-(5-Phospho-D-ribosylaminoformimino)-1-(5-phosphoribosyl)-imidazole-4-carboxamide. Phosphoribosyl-AMP + H2O <=> 5-(5-Phospho-D-ribosylaminoformimino)-1-(5-phosphoribosyl)-imidazole-4-carboxamide (R04037, EC 3.5.4.19). Catalysed by phosphoribosyl-AMP cyclohydrolase: BJP65_01610.
Step 4: 5-(5-Phospho-D-ribosylaminoformimino)-1-(5-phosphoribosyl)-imidazole-4-carboxamide <=> N-(5'-Phospho-D-1'-ribulosylformimino)-5-amino-1-(5''-phospho-D-ribosyl)-4-imidazolecarboxamide (R04640, EC 5.3.1.16). Catalysed by phosphoribosyl isomerase A: BJP65_03395.
Step 5: N-(5'-Phospho-D-1'-ribulosylformimino)-5-amino-1-(5''-phospho-D-ribosyl)-4-imidazolecarboxamide <=> D-erythro-1-(Imidazol-4-yl)glycerol 3-phosphate. N-(5'-Phospho-D-1'-ribulosylformimino)-5-amino-1-(5''-phospho-D-ribosyl)-4-imidazolecarboxamide + L-Glutamine <=> D-erythro-1-(Imidazol-4-yl)glycerol 3-phosphate + 1-(5'-Phosphoribosyl)-5-amino-4-imidazolecarboxamide + L-Glutamate (R04558, EC 4.3.2.10). Catalysed by imidazole glycerol-phosphate synthase subunit HisF: BJP65_01605; imidazole glycerol-phosphate synthase subunit HisH: BJP65_03400.
Step 6: D-erythro-1-(Imidazol-4-yl)glycerol 3-phosphate <=> 3-(Imidazol-4-yl)-2-oxopropyl phosphate. D-erythro-1-(Imidazol-4-yl)glycerol 3-phosphate <=> 3-(Imidazol-4-yl)-2-oxopropyl phosphate + H2O (R03457, EC 4.2.1.19). Catalysed by imidazoleglycerol-phosphate dehydratase: BJP65_03405.
Step 7: 3-(Imidazol-4-yl)-2-oxopropyl phosphate <=> L-Histidinol phosphate. L-Histidinol phosphate + 2-Oxoglutarate <=> 3-(Imidazol-4-yl)-2-oxopropyl phosphate + L-Glutamate (R03243, EC 2.6.1.9). Catalysed by histidinol-phosphate aminotransferase: BJP65_03410, BJP65_09425.
Step 8: L-Histidinol phosphate <=> L-Histidinol. L-Histidinol phosphate + H2O <=> L-Histidinol + Orthophosphate (R03013, EC 3.1.3.15). Catalysed by histidinol-phosphatase: BJP65_15825.
Step 9: L-Histidinol <=> L-Histidinal. L-Histidinol + NAD+ <=> L-Histidinal + NADH + H+ (R03012, EC 1.1.1.23). Catalysed by histidinol dehydrogenase: BJP65_02650.
Step 10: L-Histidinal <=> L-Histidine. L-Histidinal + H2O + NAD+ <=> L-Histidine + NADH + H+ (R01163, EC 1.1.1.23). Catalysed by histidinol dehydrogenase: BJP65_02650.

## De novo purine biosynthesis, PRPP + glutamine => IMP (module M00048, complete in this genome)
Step 1: 5-Phospho-alpha-D-ribose 1-diphosphate + L-Glutamine <=> 5-Phosphoribosylamine. 5-Phosphoribosylamine + Diphosphate + L-Glutamate <=> L-Glutamine + 5-Phospho-alpha-D-ribose 1-diphosphate + H2O (R01072, EC 2.4.2.14). Catalysed by amidophosphoribosyltransferase: BJP65_07430.
Step 2: 5-Phosphoribosylamine <=> 5'-Phosphoribosylglycinamide. ATP + 5-Phosphoribosylamine + Glycine <=> ADP + Orthophosphate + 5'-Phosphoribosylglycinamide (R04144, EC 6.3.4.13). Catalysed by phosphoribosylamine---glycine ligase: BJP65_07490.
Step 3: 5'-Phosphoribosylglycinamide <=> 5'-Phosphoribosyl-N-formylglycinamide. 10-Formyltetrahydrofolate + 5'-Phosphoribosylglycinamide <=> Tetrahydrofolate + 5'-Phosphoribosyl-N-formylglycinamide (R04325, EC 2.1.2.2). Catalysed by phosphoribosylglycinamide formyltransferase 1: BJP65_05305.
Step 4: 5'-Phosphoribosyl-N-formylglycinamide <=> 2-(Formamido)-N1-(5'-phosphoribosyl)acetamidine. ATP + 5'-Phosphoribosyl-N-formylglycinamide + L-Glutamine + H2O <=> ADP + Orthophosphate + 2-(Formamido)-N1-(5'-phosphoribosyl)acetamidine + L-Glutamate (R04463, EC 6.3.5.3). Catalysed by phosphoribosylformylglycinamidine synthase subunit PurS: BJP65_07585; phosphoribosylformylglycinamidine synthase subunit PurQ / glutaminase: BJP65_07590; phosphoribosylformylglycinamidine synthase subunit PurL: BJP65_08380.
Step 5: 2-(Formamido)-N1-(5'-phosphoribosyl)acetamidine <=> Aminoimidazole ribotide. ATP + 2-(Formamido)-N1-(5'-phosphoribosyl)acetamidine <=> ADP + Orthophosphate + Aminoimidazole ribotide (R04208, EC 6.3.3.1). Catalysed by phosphoribosylformylglycinamidine cyclo-ligase: BJP65_07435.
Step 6: Aminoimidazole ribotide <=> 5-Carboxyamino-1-(5-phospho-D-ribosyl)imidazole. ATP + Aminoimidazole ribotide + HCO3- <=> ADP + Orthophosphate + 5-Carboxyamino-1-(5-phospho-D-ribosyl)imidazole (R07404, EC 6.3.4.18). Catalysed by 5-(carboxyamino)imidazole ribonucleotide synthase: BJP65_04770.
Step 7: 5-Carboxyamino-1-(5-phospho-D-ribosyl)imidazole <=> 1-(5-Phospho-D-ribosyl)-5-amino-4-imidazolecarboxylate (R07405, EC 5.4.99.18). Catalysed by 5-(carboxyamino)imidazole ribonucleotide mutase: BJP65_04765.
Step 8: 1-(5-Phospho-D-ribosyl)-5-amino-4-imidazolecarboxylate <=> 1-(5'-Phosphoribosyl)-5-amino-4-(N-succinocarboxamide)-imidazole. Reaction R04591. No gene is listed for this step.
Step 9: 1-(5'-Phosphoribosyl)-5-amino-4-(N-succinocarboxamide)-imidazole <=> 1-(5'-Phosphoribosyl)-5-amino-4-imidazolecarboxamide. 1-(5'-Phosphoribosyl)-5-amino-4-(N-succinocarboxamide)-imidazole <=> Fumarate + 1-(5'-Phosphoribosyl)-5-amino-4-imidazolecarboxamide (R04559, EC 4.3.2.2). Catalysed by adenylosuccinate lyase: BJP65_09410.
Step 10: 1-(5'-Phosphoribosyl)-5-amino-4-imidazolecarboxamide <=> 1-(5'-Phosphoribosyl)-5-formamido-4-imidazolecarboxamide. 10-Formyltetrahydrofolate + 1-(5'-Phosphoribosyl)-5-amino-4-imidazolecarboxamide <=> Tetrahydrofolate + 1-(5'-Phosphoribosyl)-5-formamido-4-imidazolecarboxamide (R04560, EC 2.1.2.3). Catalysed by phosphoribosylaminoimidazolecarboxamide formyltransferase / IMP cyclohydrolase: BJP65_05300.
Step 11: 1-(5'-Phosphoribosyl)-5-formamido-4-imidazolecarboxamide <=> IMP. IMP + H2O <=> 1-(5'-Phosphoribosyl)-5-formamido-4-imidazolecarboxamide (R01127, EC 3.5.4.10). Catalysed by phosphoribosylaminoimidazolecarboxamide formyltransferase / IMP cyclohydrolase: BJP65_05300.

## Lysine biosynthesis, succinyl-DAP pathway, aspartate => lysine (module M00016, complete in this genome)
Step 1: L-Aspartate <=> 4-Phospho-L-aspartate. ATP + L-Aspartate <=> ADP + 4-Phospho-L-aspartate (R00480, EC 2.7.2.4). Catalysed by aspartate kinase: BJP65_13550.
Step 2: 4-Phospho-L-aspartate <=> L-Aspartate 4-semialdehyde. L-Aspartate 4-semialdehyde + Orthophosphate + NADP+ <=> 4-Phospho-L-aspartate + NADPH + H+ (R02291, EC 1.2.1.11). Catalysed by aspartate-semialdehyde dehydrogenase: BJP65_13555.
Step 3: L-Aspartate 4-semialdehyde <=> (2S,4S)-4-Hydroxy-2,3,4,5-tetrahydrodipicolinate. L-Aspartate 4-semialdehyde + Pyruvate <=> (2S,4S)-4-Hydroxy-2,3,4,5-tetrahydrodipicolinate + H2O (R10147, EC 4.3.3.7). Catalysed by 4-hydroxy-tetrahydrodipicolinate synthase: BJP65_03520.
Step 4: (2S,4S)-4-Hydroxy-2,3,4,5-tetrahydrodipicolinate <=> 2,3,4,5-Tetrahydrodipicolinate. 2,3,4,5-Tetrahydrodipicolinate + NAD+ + H2O <=> (2S,4S)-4-Hydroxy-2,3,4,5-tetrahydrodipicolinate + NADH + H+ (R04198, EC 1.17.1.8). Catalysed by 4-hydroxy-tetrahydrodipicolinate reductase: BJP65_03575. Alternatively: 2,3,4,5-Tetrahydrodipicolinate + NADP+ + H2O <=> (2S,4S)-4-Hydroxy-2,3,4,5-tetrahydrodipicolinate + NADPH + H+ (R04199, EC 1.17.1.8). Catalysed by 4-hydroxy-tetrahydrodipicolinate reductase: BJP65_03575.
Step 5: 2,3,4,5-Tetrahydrodipicolinate <=> N-Succinyl-2-L-amino-6-oxoheptanedioate. Succinyl-CoA + 2,3,4,5-Tetrahydrodipicolinate + H2O <=> CoA + N-Succinyl-2-L-amino-6-oxoheptanedioate (R04365, EC 2.3.1.117). Catalysed by 2,3,4,5-tetrahydropyridine-2,6-dicarboxylate N-succinyltransferase: BJP65_15435.
Step 6: N-Succinyl-2-L-amino-6-oxoheptanedioate <=> N-Succinyl-LL-2,6-diaminoheptanedioate. N-Succinyl-LL-2,6-diaminoheptanedioate + 2-Oxoglutarate <=> N-Succinyl-2-L-amino-6-oxoheptanedioate + L-Glutamate (R04475, EC 2.6.1.17). Catalysed by acetylornithine/N-succinyldiaminopimelate aminotransferase: BJP65_03315; N-succinyldiaminopimelate aminotransferase: BJP65_15650.
Step 7: N-Succinyl-LL-2,6-diaminoheptanedioate <=> LL-2,6-Diaminoheptanedioate. N-Succinyl-LL-2,6-diaminoheptanedioate + H2O <=> Succinate + LL-2,6-Diaminoheptanedioate (R02734, EC 3.5.1.18). Catalysed by succinyl-diaminopimelate desuccinylase: BJP65_15440.
Step 8: LL-2,6-Diaminoheptanedioate <=> meso-2,6-Diaminoheptanedioate (R02735, EC 5.1.1.7). Catalysed by diaminopimelate epimerase: BJP65_03445.
Step 9: meso-2,6-Diaminoheptanedioate <=> L-Lysine. meso-2,6-Diaminoheptanedioate <=> L-Lysine + CO2 (R00451, EC 4.1.1.20). Catalysed by diaminopimelate decarboxylase: BJP65_04070.

## Gluconeogenesis, oxaloacetate => fructose-6P (module M00003, complete in this genome)
Step 1: Oxaloacetate <=> Phosphoenolpyruvate. GTP + Oxaloacetate <=> GDP + Phosphoenolpyruvate + CO2 (R00431, EC 4.1.1.32). Catalysed by phosphoenolpyruvate carboxykinase (GTP): BJP65_05015. Alternatively: ITP + Oxaloacetate <=> IDP + Phosphoenolpyruvate + CO2 (R00726, EC 4.1.1.32). Catalysed by phosphoenolpyruvate carboxykinase (GTP): BJP65_05015.
Step 2: Phosphoenolpyruvate <=> 2-Phospho-D-glycerate. Reaction R00658 (BJP65_15080), as in step 9 of module M00001.
Step 3: 2-Phospho-D-glycerate <=> 3-Phospho-D-glycerate. Reaction R01518 (BJP65_13970), as in step 8 of module M00001.
Step 4: 3-Phospho-D-glycerate <=> 3-Phospho-D-glyceroyl phosphate. Reaction R01512 (BJP65_02195), as in step 7 of module M00001.
Step 5: 3-Phospho-D-glyceroyl phosphate <=> D-Glyceraldehyde 3-phosphate. Reaction R01061 (BJP65_02200), as in step 6 of module M00001.
Step 6: D-Glyceraldehyde 3-phosphate <=> Glycerone phosphate. Reaction R01015 (BJP65_02190), as in step 5 of module M00001.
Step 7: Glycerone phosphate + D-Glyceraldehyde 3-phosphate <=> D-Fructose 1,6-bisphosphate. Reaction R01068 (BJP65_06875, BJP65_11770, BJP65_15220), as in step 4 of module M00001.
Step 8: D-Fructose 1,6-bisphosphate <=> D-Fructose 6-phosphate. D-Fructose 1,6-bisphosphate + H2O <=> D-Fructose 6-phosphate + Orthophosphate (R00762, EC 3.1.3.11). Catalysed by fructose-1,6-bisphosphatase II: BJP65_15225.

## Methionine biosynthesis, aspartate => homoserine => methionine (module M00017, complete in this genome)
Step 1: L-Aspartate <=> 4-Phospho-L-aspartate. Reaction R00480 (BJP65_13550), as in step 1 of module M00016.
Step 2: 4-Phospho-L-aspartate <=> L-Aspartate 4-semialdehyde. Reaction R02291 (BJP65_13555), as in step 2 of module M00016.
Step 3: L-Aspartate 4-semialdehyde <=> L-Homoserine. L-Homoserine + NAD+ <=> L-Aspartate 4-semialdehyde + NADH + H+ (R01773, EC 1.1.1.3). Catalysed by homoserine dehydrogenase: BJP65_04065. Alternatively: L-Homoserine + NADP+ <=> L-Aspartate 4-semialdehyde + NADPH + H+ (R01775, EC 1.1.1.3). Catalysed by homoserine dehydrogenase: BJP65_04065.
Step 4: L-Homoserine <=> O-Succinyl-L-homoserine. Succinyl-CoA + L-Homoserine <=> CoA + O-Succinyl-L-homoserine (R01777, EC 2.3.1.46). Catalysed by homoserine O-acetyltransferase/O-succinyltransferase: BJP65_04340.
Step 5: O-Succinyl-L-homoserine <=> L-Cystathionine. O-Succinyl-L-homoserine + L-Cysteine <=> L-Cystathionine + Succinate (R03260, EC 2.5.1.48). Catalysed by cystathionine gamma-synthase: BJP65_12760.
Step 6: From the product of step 3: L-Homoserine <=> O-Phospho-L-homoserine. ATP + L-Homoserine <=> ADP + O-Phospho-L-homoserine (R01771, EC 2.7.1.39). Catalysed by homoserine kinase: BJP65_04055.
Step 7: O-Phospho-L-homoserine <=> L-Cystathionine. Reaction R13363. No gene is listed for this step.
Step 8: L-Cystathionine <=> L-Homocysteine. L-Cystathionine + H2O <=> L-Homocysteine + Ammonia + Pyruvate (R01286, EC 4.4.1.13). Catalysed by cysteine-S-conjugate beta-lyase: BJP65_02070.
Step 9: L-Homocysteine <=> L-Methionine. 5-Methyltetrahydropteroyltri-L-glutamate + L-Homocysteine <=> Tetrahydropteroyltri-L-glutamate + L-Methionine (R04405, EC 2.1.1.14). Catalysed by 5-methyltetrahydropteroyltriglutamate--homocysteine methyltransferase: BJP65_13790.

## C5 isoprenoid biosynthesis, non-mevalonate pathway (module M00096, complete in this genome)
Step 1: D-Glyceraldehyde 3-phosphate + Pyruvate <=> 1-Deoxy-D-xylulose 5-phosphate. Pyruvate + D-Glyceraldehyde 3-phosphate <=> 1-Deoxy-D-xylulose 5-phosphate + CO2 (R05636, EC 2.2.1.7). Catalysed by 1-deoxy-D-xylulose-5-phosphate synthase: BJP65_01225.
Step 2: 1-Deoxy-D-xylulose 5-phosphate <=> 2-C-Methyl-D-erythritol 4-phosphate. 2-C-Methyl-D-erythritol 4-phosphate + NADP+ <=> 1-Deoxy-D-xylulose 5-phosphate + NADPH + H+ (R05688, EC 1.1.1.267). Catalysed by 1-deoxy-D-xylulose-5-phosphate reductoisomerase: BJP65_03880.
Step 3: 2-C-Methyl-D-erythritol 4-phosphate <=> 4-(Cytidine 5'-diphospho)-2-C-methyl-D-erythritol. 2-C-Methyl-D-erythritol 4-phosphate + CTP <=> 4-(Cytidine 5'-diphospho)-2-C-methyl-D-erythritol + Diphosphate (R05633, EC 2.7.7.60). Catalysed by 2-C-methyl-D-erythritol 4-phosphate cytidylyltransferase / 2-C-methyl-D-erythritol 2,4-cyclodiphosphate synthase: BJP65_14000.
Step 4: 4-(Cytidine 5'-diphospho)-2-C-methyl-D-erythritol <=> 2-Phospho-4-(cytidine 5'-diphospho)-2-C-methyl-D-erythritol. 4-(Cytidine 5'-diphospho)-2-C-methyl-D-erythritol + ATP <=> 2-Phospho-4-(cytidine 5'-diphospho)-2-C-methyl-D-erythritol + ADP (R05634, EC 2.7.1.148). Catalysed by 4-diphosphocytidyl-2-C-methyl-D-erythritol kinase: BJP65_14890.
Step 5: 2-Phospho-4-(cytidine 5'-diphospho)-2-C-methyl-D-erythritol <=> 2-C-Methyl-D-erythritol 2,4-cyclodiphosphate. 2-Phospho-4-(cytidine 5'-diphospho)-2-C-methyl-D-erythritol <=> 2-C-Methyl-D-erythritol 2,4-cyclodiphosphate + CMP (R05637, EC 4.6.1.12). Catalysed by 2-C-methyl-D-erythritol 4-phosphate cytidylyltransferase / 2-C-methyl-D-erythritol 2,4-cyclodiphosphate synthase: BJP65_14000.
Step 6: 2-C-Methyl-D-erythritol 2,4-cyclodiphosphate <=> 1-Hydroxy-2-methyl-2-butenyl 4-diphosphate. 2-C-Methyl-D-erythritol 2,4-cyclodiphosphate + 2 Reduced ferredoxin <=> 1-Hydroxy-2-methyl-2-butenyl 4-diphosphate + H2O + 2 Oxidized ferredoxin (R08689, EC 1.17.7.1). Catalysed by (E)-4-hydroxy-3-methylbut-2-enyl-diphosphate synthase: BJP65_03860. Alternatively: 1-Hydroxy-2-methyl-2-butenyl 4-diphosphate + H2O + Oxidized flavodoxin <=> 2-C-Methyl-D-erythritol 2,4-cyclodiphosphate + Reduced flavodoxin (R10859, EC 1.17.7.3). Catalysed by (E)-4-hydroxy-3-methylbut-2-enyl-diphosphate synthase: BJP65_03860.
Step 7: 1-Hydroxy-2-methyl-2-butenyl 4-diphosphate <=> Isopentenyl diphosphate. 1-Hydroxy-2-methyl-2-butenyl 4-diphosphate + 2 Reduced ferredoxin + 2 H+ <=> Isopentenyl diphosphate + 2 Oxidized ferredoxin + H2O (R05884, EC 1.17.7.4). Catalysed by 4-hydroxy-3-methylbut-2-en-1-yl diphosphate reductase: BJP65_15195.
Step 8: Isopentenyl diphosphate <=> Dimethylallyl diphosphate (R01123, EC 5.3.3.2). Catalysed by isopentenyl-diphosphate Delta-isomerase: BJP65_15605.

## Deoxyribonucleotide biosynthesis, ADP/GDP/CDP/UDP => dATP/dGTP/dCTP/dUTP (module M00053, complete in this genome)
Step 1: ADP <=> dADP. dADP + Thioredoxin disulfide + H2O <=> Thioredoxin + ADP (R02017, EC 1.17.4.1). Catalysed by ribonucleoside-diphosphate reductase alpha chain: BJP65_14555; ribonucleoside-diphosphate reductase beta chain: BJP65_14560.
Step 2: dADP <=> dATP. ATP + dADP <=> ADP + dATP (R01137, EC 2.7.4.6). Catalysed by nucleoside-diphosphate kinase: BJP65_00620.
Step 3: New starting compound: GDP <=> dGDP. dGDP + Thioredoxin disulfide + H2O <=> GDP + Thioredoxin (R02019, EC 1.17.4.1). Catalysed by ribonucleoside-diphosphate reductase alpha chain: BJP65_14555; ribonucleoside-diphosphate reductase beta chain: BJP65_14560.
Step 4: dGDP <=> dGTP. ATP + dGDP <=> ADP + dGTP (R01857, EC 2.7.4.6). Catalysed by nucleoside-diphosphate kinase: BJP65_00620.
Step 5: New starting compound: CDP <=> dCDP. dCDP + Thioredoxin disulfide + H2O <=> Thioredoxin + CDP (R02024, EC 1.17.4.1). Catalysed by ribonucleoside-diphosphate reductase alpha chain: BJP65_14555; ribonucleoside-diphosphate reductase beta chain: BJP65_14560.
Step 6: dCDP <=> dCTP. ATP + dCDP <=> ADP + dCTP (R02326, EC 2.7.4.6). Catalysed by nucleoside-diphosphate kinase: BJP65_00620.
Step 7: New starting compound: UDP <=> dUDP. dUDP + Thioredoxin disulfide + H2O <=> Thioredoxin + UDP (R02018, EC 1.17.4.1). Catalysed by ribonucleoside-diphosphate reductase alpha chain: BJP65_14555; ribonucleoside-diphosphate reductase beta chain: BJP65_14560.
Step 8: dUDP <=> dUTP. ATP + dUDP <=> ADP + dUTP (R02331, EC 2.7.4.6). Catalysed by nucleoside-diphosphate kinase: BJP65_00620.

## Siroheme biosynthesis, glutamyl-tRNA => siroheme (module M00846, complete in this genome)
Step 1: L-Glutamyl-tRNA(Glu) <=> (S)-4-Amino-5-oxopentanoate. L-Glutamyl-tRNA(Glu) + NADPH + H+ <=> (S)-4-Amino-5-oxopentanoate + tRNA(Glu) + NADP+ (R04109, EC 1.2.1.70). Catalysed by glutamyl-tRNA reductase: BJP65_10265.
Step 2: (S)-4-Amino-5-oxopentanoate <=> 5-Aminolevulinate. 5-Aminolevulinate <=> (S)-4-Amino-5-oxopentanoate (R02272, EC 5.4.3.8). Catalysed by glutamate-1-semialdehyde 2,1-aminomutase: BJP65_10320.
Step 3: 5-Aminolevulinate <=> Porphobilinogen. 2 5-Aminolevulinate <=> Porphobilinogen + 2 H2O (R00036, EC 4.2.1.24). Catalysed by porphobilinogen synthase: BJP65_10315.
Step 4: Porphobilinogen <=> Hydroxymethylbilane. 4 Porphobilinogen + H2O <=> Hydroxymethylbilane + 4 Ammonia (R00084, EC 2.5.1.61). Catalysed by hydroxymethylbilane synthase: BJP65_10305.
Step 5: Hydroxymethylbilane <=> Uroporphyrinogen III. Hydroxymethylbilane <=> Uroporphyrinogen III + H2O (R03165, EC 4.2.1.75). Catalysed by uroporphyrinogen-III synthase: BJP65_05320, BJP65_10310.
Step 6: Uroporphyrinogen III <=> Precorrin 2. 2 S-Adenosyl-L-methionine + Uroporphyrinogen III <=> 2 S-Adenosyl-L-homocysteine + Precorrin 2 (R03194, EC 2.1.1.107). Catalysed by uroporphyrin-III C-methyltransferase / precorrin-2 dehydrogenase / sirohydrochlorin ferrochelatase: BJP65_05325.
Step 7: Precorrin 2 <=> Sirohydrochlorin. Precorrin 2 + NAD+ <=> Sirohydrochlorin + NADH + H+ (R03947, EC 1.3.1.76). Catalysed by uroporphyrin-III C-methyltransferase / precorrin-2 dehydrogenase / sirohydrochlorin ferrochelatase: BJP65_05325.
Step 8: Sirohydrochlorin <=> Siroheme. Siroheme + 2 H+ <=> Fe2+ + Sirohydrochlorin (R02864, EC 4.99.1.4). Catalysed by uroporphyrin-III C-methyltransferase / precorrin-2 dehydrogenase / sirohydrochlorin ferrochelatase: BJP65_05325.
